28133.89 (emmamglass/ProbioticsAndWomensHealth): genome-scale metabolic model of Prevotella nigrescens
File 28133.89.sbml in the GitHub repository emmamglass/ProbioticsAndWomensHealth.

The model has 809 reactions, 876 metabolites and 554 genes. Metabolites by compartment: cytosol 825, extracellular 51.
The model file names no subsystems; reactions are grouped by the subsystem or pathway that their identifiers have in BiGG, VMH, KEGG or MetaCyc, so a group may be only a fragment of its pathway.

Subsystems (reactions, genes):
- Reactions with no subsystem: 79, 69
- Purine metabolism: 67, 62
- Pyrimidine metabolism: 56, 50
- Exchange and demand reactions: 52, 0
- Transport: 45, 0
- Fatty acid biosynthesis: 41, 13
- Ubiquinone and other terpenoid-quinone biosynthesis: 19, 11
- Glycolysis / Gluconeogenesis: 19, 23
- Cysteine and methionine metabolism: 15, 19
- One carbon pool by folate: 15, 10
- Glycine, serine and threonine metabolism: 15, 18
- Lipopolysaccharide biosynthesis: 15, 16
- Folate biosynthesis: 14, 16
- Arginine and proline metabolism: 14, 13
- Nicotinate and nicotinamide metabolism: 14, 19
- Phenylalanine, tyrosine and tryptophan biosynthesis: 13, 14
- Porphyrin and chlorophyll metabolism: 12, 14
- Glycerophospholipid metabolism: 11, 9
- Pantothenate and CoA biosynthesis: 11, 8
- Terpenoid backbone biosynthesis: 11, 9
- Fructose and mannose metabolism: 10, 16
- Pentose phosphate pathway: 10, 10
- Amino sugar and nucleotide sugar metabolism: 10, 11
- Riboflavin metabolism: 10, 10
- Drug metabolism - other enzymes: 9, 10
- Alanine, aspartate and glutamate metabolism: 9, 12
- Valine, leucine and isoleucine degradation: 9, 5
- Lysine biosynthesis: 8, 11
- Thiamine metabolism: 8, 14
- Selenocompound metabolism: 7, 16
- Vitamin B6 metabolism: 7, 4
- Peptidoglycan biosynthesis: 6, 9
- Galactose metabolism: 6, 4
- Pyruvate metabolism: 6, 9
- Methane metabolism: 6, 6
- Histidine metabolism: 6, 5
- Streptomycin biosynthesis: 6, 8
- Chlorocyclohexane and chlorobenzene degradation: 6, 2
- Starch and sucrose metabolism: 5, 9
- Glyoxylate and dicarboxylate metabolism: 5, 10
- Citrate cycle (TCA cycle): 5, 14
- Phenylalanine metabolism: 5, 4
- Fatty Acid Degradation: 5, 2
- Nitrogen metabolism: 4, 10
- Tryptophan metabolism: 4, 3
- Biotin metabolism: 4, 3
- Toluene degradation: 4, 2
- Glycerolipid metabolism: 3, 7
- Butanoate metabolism: 3, 3
- Propanoate metabolism: 3, 3
- Sulfur metabolism: 3, 2
- D-Alanine metabolism: 3, 4
- Glutathione metabolism: 3, 5
- Phosphonate and phosphinate metabolism: 3, 3
- beta-Alanine metabolism: 3, 3
- C5-Branched dibasic acid metabolism: 3, 5
- D-Glutamine and D-glutamate metabolism: 3, 3
- Inositol phosphate metabolism: 3, 3
- fatty acid beta-oxidation II (peroxisome): 3, 2
- Taurine and hypotaurine metabolism: 2, 2
- dTDP-3-acetamido-alpha-D-fucose biosynthesis: 2, 2
- Sphingolipid metabolism: 2, 3
- Ascorbate and aldarate metabolism: 2, 2
- Caprolactam degradation: 2, 3
- Styrene degradation: 2, 2
- Arachidonic acid metabolism: 2, 2
- Carbon fixation in photosynthetic organisms: 2, 2
- Butirosin and neomycin biosynthesis: 2, 1
- Pentose and glucuronate interconversions: 2, 1
- Fluorobenzoate degradation: 2, 1
- capsaicin biosynthesis: 2, 0
- superpathway of (Kdo)2-lipid A biosynthesis: 1, 1
- enterobacterial common antigen biosynthesis: 1, 3
- Polycyclic aromatic hydrocarbon degradation: 1, 1
- Biosynthesis of unsaturated fatty acids: 1, 4
- Aminobenzoate degradation: 1, 1
- Kdo transfer to lipid IVA III (Chlamydia): 1, 1
- Polyketide sugar unit biosynthesis: 1, 1
- lactose degradation II: 1, 1
- N-Glycan biosynthesis: 1, 2
- Glycosphingolipid biosynthesis - ganglio series: 1, 1
- molybdenum cofactor biosynthesis: 1, 2
- superpathway of seleno-compound metabolism: 1, 1
- Rapoport-Luebering glycolytic shunt: 1, 1
- Lipoic acid metabolism: 1, 1
- Tyrosine metabolism: 1, 1
- Chloroalkane and chloroalkene degradation: 1, 2
- Biosynthesis of ansamycins: 1, 1
- nylon-6 oligomer degradation: 1, 1
- Phenylpropanoid biosynthesis: 1, 1
- Limonene and pinene degradation: 1, 1
- pyruvate fermentation to acetate and lactate I: 1, 1
- superpathway of cytosolic glycolysis (plants), pyruvate dehydrogenase and TCA cycle: 1, 1
- Valine, leucine and isoleucine biosynthesis: 1, 0
- iron reduction and absorption: 1, 0
- Tropane, piperidine and pyridine alkaloid biosynthesis: 1, 0
- L-valine degradation II: 1, 0
- nitrite-dependent anaerobic methane oxidation: 1, 0
- nitrogen fixation II (flavodoxin): 1, 0
- nitrate reduction I (denitrification): 1, 0
- superpathway of phospholipid biosynthesis I (bacteria): 1, 0
- assimilatory sulfate reduction II: 1, 0

Biomass reaction Biomass Reaction: 0.4 Protein biosynthesis + 0.15 RNA transcription + 0.05 DNA replication + 0.05 Lipid + 0.2 Cofactor Pool + 20 H2O + 20 ATP => Biomass + 20 ADP + 20 Phosphate